adenosine nucleotides degradation II in an organism or community that the file does not name
Subsystem of GCA_900637515.1 (dienerlab/2026_strain_course), a genome-scale metabolic model of an organism or community that the file does not name. It holds 13 reactions and 2 genes.

- H2O + H+ + Adenosine → NH3 + Inosine in the cytosol. Adenosine aminohydrolase (EC 3.5.4.4), no gene assigned.
- Phosphate + Inosine ⇌ Ribose 1-phosphate + HYXN in the cytosol. inosine:phosphate alpha-D-ribosyltransferase (EC 2.4.2.1), encoded by LR134375_1_959.
- Phosphate + Deoxyinosine ⇌ deoxyribose-1-phosphate + HYXN in the cytosol. Deoxyinosine:orthophosphate ribosyltransferase (EC 2.4.2.2, 2.4.2.4), encoded by LR134375_1_377 or LR134375_1_959.
- Phosphate + Deoxyguanosine ⇌ Guanine + deoxyribose-1-phosphate in the cytosol. Deoxyguanosine:orthophosphate ribosyltransferase (EC 2.4.2.2, 2.4.2.4), encoded by LR134375_1_377 or LR134375_1_959.
- Phosphate + Guanosine ⇌ Ribose 1-phosphate + Guanine in the cytosol. guanosine:phosphate alpha-D-ribosyltransferase (EC 2.4.2.1), encoded by LR134375_1_959.
- Phosphate + Adenosine ⇌ Ribose 1-phosphate + Adenine in the cytosol. Adenosine:phosphate alpha-D-ribosyltransferase (EC 2.4.2.1), encoded by LR134375_1_959.
- Phosphate + Deoxyadenosine ⇌ Adenine + deoxyribose-1-phosphate in the cytosol. Deoxyadenosine:orthophosphate ribosyltransferase (EC 2.4.2.1), encoded by LR134375_1_959.
- Phosphate + Deoxyuridine ⇌ Uracil + deoxyribose-1-phosphate in the cytosol. deoxyuridine:orthophosphate 2-deoxy-D-ribosyltransferase (EC 2.4.2.2, 2.4.2.4), encoded by LR134375_1_377 or LR134375_1_959.
- Phosphate + Nebularine ⇌ Ribose 1-phosphate + Purine in the cytosol. purine-nucleoside:phosphate ribosyltransferase (EC 2.4.2.1), encoded by LR134375_1_959.
- Phosphate + N-Ribosylnicotinamide → H+ + Ribose 1-phosphate + Nicotinamide in the cytosol. N-Ribosylnicotinamide:orthophosphate ribosyltransferase (EC 2.4.2.1), encoded by LR134375_1_959.
- Phosphate + Nicotinate D-ribonucleoside → H+ + Ribose 1-phosphate + Niacin in the cytosol. Nicotinate D-ribonucleoside:orthophosphate ribosyltransferase (EC 2.4.2.1), encoded by LR134375_1_959.
- Phosphate + Xanthosine → Ribose 1-phosphate + XAN in the cytosol. Xanthosine:orthophosphate ribosyltransferase (EC 2.4.2.1), encoded by LR134375_1_959.
- H2O + H+ + Deoxyadenosine → NH3 + Deoxyinosine in the cytosol. Deoxyadenosine aminohydrolase (EC 3.5.4.4), no gene assigned.